One subsystem of clustergrams (jdtibochab/sensitivityAnalysis), a genome-scale metabolic model of Saccharomyces cerevisiae S288C: 63 reactions and 22 genes.

reaction | equation | compartment | EC | gene rule | PMID
Acetyl-CoA C-acetyltransferase | 2 Acetyl-CoA => Acetoacetyl-CoA + Coenzyme A | cytosol | 2.3.1.9 | ERG10 [YPL028W] | -
Acetyl CoA C acetyltransferase  mitochondrial | 2 Acetyl-CoA => Acetoacetyl-CoA + Coenzyme A | mitochondrion | 2.3.1.9 | ERG10 [YPL028W] | -
Acetyl-CoA carboxylase | Acetyl-CoA + ATP + Bicarbonate <=> ADP + H+ + Malonyl-CoA + Phosphate | cytosol | 6.4.1.2 | ACC1 [YNR016C] | -
Fatty acid synthase  n C100 | 3 H+ + Malonyl-CoA + 2 Nicotinamide adenine dinucleotide phosphate - reduced + Octanoate (n-C8:0) => CO2 + Coenzyme A + Decanoate (n-C10:0) + H2O + 2 Nicotinamide adenine dinucleotide phosphate | cytosol | 2.3.1.85 | ACB1 [YGR037C] and ACC1 [YNR016C] and (FAS1 [YKL182W] and FAS2 [YPL231W]) | -
Fatty acid synthase  n C120 | Decanoate (n-C10:0) + 3 H+ + Malonyl-CoA + 2 Nicotinamide adenine dinucleotide phosphate - reduced => CO2 + Coenzyme A + Dodecanoate (n-C12:0) + H2O + 2 Nicotinamide adenine dinucleotide phosphate | cytosol | 2.3.1.85 | ACB1 [YGR037C] and ACC1 [YNR016C] and (FAS1 [YKL182W] and FAS2 [YPL231W]) | -
Fatty-acyl-ACP hydrolase | Dodecanoyl-ACP (n-C12:0ACP) + H2O <=> Acyl carrier protein + Dodecanoate (n-C12:0) + H+ | cytosol | 3.1.2.21 | FAS1 [YKL182W] and FAS2 [YPL231W] | -
Acetyl-CoA ACP transacylase | Acyl carrier protein + Acetyl-CoA <=> Acetyl-ACP + Coenzyme A | cytosol | 2.3.1.-, 2.3.1.179, 2.3.1.180 | FAS1 [YKL182W] and FAS2 [YPL231W] | -
Fatty-acyl-ACP hydrolase | H2O + Myristoyl-ACP (n-C14:0ACP) <=> Acyl carrier protein + H+ + Tetradecanoate (n-C14:0) | cytosol | 3.1.2.14 | FAS1 [YKL182W] and FAS2 [YPL231W] | -
Fatty-acyl-ACP hydrolase | H2O + Cis-tetradec-7-enoyl-[acyl-carrier protein] (n-C14:1) <=> Acyl carrier protein + H+ + Tetradecenoate (n-C14:1) | cytosol | 3.1.2.14 | FAS1 [YKL182W] and FAS2 [YPL231W] | -
Fatty-acyl-ACP hydrolase | H2O + Palmitoyl-ACP (n-C16:0ACP) <=> Acyl carrier protein + H+ + Hexadecanoate (n-C16:0) | cytosol | 3.1.2.14 | FAS1 [YKL182W] and FAS2 [YPL231W] | -
Fatty-acyl-ACP hydrolase | H2O + Cis-hexadec-9-enoyl-[acyl-carrier protein] (n-C16:1) <=> Acyl carrier protein + H+ + Hexadecenoate (n-C16:1) | cytosol | 3.1.2.14 | FAS1 [YKL182W] and FAS2 [YPL231W] | -
Fatty acyl ACP hydrolase | H2O + Octadecanoyl-ACP (n-C18:0ACP) <=> Acyl carrier protein + H+ + Octadecanoate (n-C18:0) | cytosol | 3.1.2.14 | FAS1 [YKL182W] and FAS2 [YPL231W] | -
Fatty acyl ACP hydrolase | H2O + Cis-octadec-11-enoyl-[acyl-carrier protein] (n-C18:1) <=> Acyl carrier protein + H+ + Octadecenoate (n-C18:1) | cytosol | 3.1.2.14 | FAS1 [YKL182W] and FAS2 [YPL231W] | -
Fatty acyl ACP hydrolase | H2O + Octadecynoyl ACP n C182ACP <=> Acyl carrier protein + H+ + Octadecadienoate n C182 | cytosol | - | FAS1 [YKL182W] and FAS2 [YPL231W] | -
Malonyl-CoA-ACP transacylase | Acyl carrier protein + Malonyl-CoA <=> Coenzyme A + Malonyl-[acyl-carrier protein] | cytosol | 2.3.1.-, 2.3.1.0, 2.3.1.39 | FAS1 [YKL182W] and FAS2 [YPL231W] | -
Fatty acid  CoA ligase  octadecynoate | ATP + Coenzyme A + Octadecadienoate n C182 <=> AMP + Diphosphate + Octadecynoyl CoA n C182CoA | cytosol | - | FAA1 [YOR317W] or FAA4 [YMR246W] or FAA3 [YIL009W] | -
Fatty acid  CoA ligase  octadecenoate | ATP + Coenzyme A + Octadecenoate (n-C18:1) <=> AMP + Octadecenoyl-CoA (n-C18:1CoA) + Diphosphate | cytosol | - | FAA1 [YOR317W] or FAA3 [YIL009W] or FAA4 [YMR246W] | -
Oleoyl CoA desaturase  n C181CoA   n C182CoA | H+ + Nicotinamide adenine dinucleotide phosphate - reduced + O2 + Octadecenoyl-CoA (n-C18:1CoA) => 2 H2O + Nicotinamide adenine dinucleotide phosphate + Octadecynoyl CoA n C182CoA | cytosol | - | - | -
Fatty acid  CoA ligase  octadecanoate | ATP + Coenzyme A + Octadecanoate (n-C18:0) <=> AMP + Diphosphate + Stearoyl-CoA (n-C18:0CoA) | cytosol | 6.2.1.3 | FAA1 [YOR317W] or FAA3 [YIL009W] or FAA4 [YMR246W] | -
Stearoyl CoA desaturase  n C180CoA   n C181CoA | H+ + Nicotinamide adenine dinucleotide phosphate - reduced + O2 + Stearoyl-CoA (n-C18:0CoA) => 2 H2O + Nicotinamide adenine dinucleotide phosphate + Octadecenoyl-CoA (n-C18:1CoA) | cytosol | 1.14.19.1 | OLE1 [YGL055W] | -
Fatty acid synthase  n C240   lumped reaction | 9 H+ + 3 Malonyl-CoA + 6 Nicotinamide adenine dinucleotide phosphate - reduced + Octadecanoate (n-C18:0) => 3 CO2 + 3 Coenzyme A + 3 H2O + 6 Nicotinamide adenine dinucleotide phosphate + Tetracosanoate n C240 | cytosol | - | ELO2 [YCR034W] and ELO3 [YLR372W] and TSC13 [YDL015C] | -
Fatty acid synthase  n C260 | 3 H+ + Malonyl-CoA + 2 Nicotinamide adenine dinucleotide phosphate - reduced + Tetracosanoate n C240 => CO2 + Coenzyme A + H2O + 2 Nicotinamide adenine dinucleotide phosphate + Hexacosanoate n C260 | cytosol | - | ELO2 [YCR034W] and ELO3 [YLR372W] and TSC13 [YDL015C] | -
Fatty acid  CoA ligase  hexadecenoate | ATP + Coenzyme A + Hexadecenoate (n-C16:1) <=> AMP + Hexadecenoyl-CoA (n-C16:1CoA) + Diphosphate | cytosol | - | FAA1 [YOR317W] or FAA3 [YIL009W] or FAA4 [YMR246W] | -
Fatty acid  CoA ligase  hexadecanoate | ATP + Coenzyme A + Hexadecanoate (n-C16:0) <=> AMP + Palmitoyl-CoA (n-C16:0CoA) + Diphosphate | cytosol | 6.2.1.3 | FAA1 [YOR317W] or FAA3 [YIL009W] or FAA4 [YMR246W] | -
Palmitoyl CoA desaturase  n C160CoA   n C161CoA | H+ + Nicotinamide adenine dinucleotide phosphate - reduced + O2 + Palmitoyl-CoA (n-C16:0CoA) => 2 H2O + Hexadecenoyl-CoA (n-C16:1CoA) + Nicotinamide adenine dinucleotide phosphate | cytosol | 1.14.19.1 | OLE1 [YGL055W] | -
Fatty acyl CoA synthase  n C180CoA | 3 H+ + Malonyl-CoA + 2 Nicotinamide adenine dinucleotide phosphate - reduced + Palmitoyl-CoA (n-C16:0CoA) => CO2 + Coenzyme A + H2O + 2 Nicotinamide adenine dinucleotide phosphate + Stearoyl-CoA (n-C18:0CoA) | cytosol | 2.3.1.86 | ACB1 [YGR037C] and ACC1 [YNR016C] and (FAS1 [YKL182W] and FAS2 [YPL231W]) | -
Fatty acid synthase  n C180 | 3 H+ + Hexadecanoate (n-C16:0) + Malonyl-CoA + 2 Nicotinamide adenine dinucleotide phosphate - reduced => CO2 + Coenzyme A + H2O + 2 Nicotinamide adenine dinucleotide phosphate + Octadecanoate (n-C18:0) | cytosol | 2.3.1.85 | ACB1 [YGR037C] and ACC1 [YNR016C] and (FAS1 [YKL182W] and FAS2 [YPL231W]) | -
Fatty acid synthase  n C181 | 4 H+ + Hexadecanoate (n-C16:0) + Malonyl-CoA + 3 Nicotinamide adenine dinucleotide phosphate - reduced + O2 => CO2 + Coenzyme A + 3 H2O + 3 Nicotinamide adenine dinucleotide phosphate + Octadecenoate (n-C18:1) | cytosol | - | ELO1 [YJL196C] | -
Fatty acid  CoA ligase  tetradecenoate | ATP + Coenzyme A + Tetradecenoate (n-C14:1) <=> AMP + Diphosphate + Tetradecenoyl-CoA (n-C14:1CoA) | cytosol | 6.2.1.3 | FAA1 [YOR317W] or FAA3 [YIL009W] or FAA4 [YMR246W] | -
Fatty acid  CoA ligase  tetradecanoate | ATP + Coenzyme A + Tetradecanoate (n-C14:0) <=> AMP + Diphosphate + Tetradecanoyl-CoA (n-C14:0CoA) | cytosol | - | FAA1 [YOR317W] or FAA3 [YIL009W] or FAA4 [YMR246W] | -
Myristicoyl CoA desaturase  n C140CoA   n C141CoA | H+ + Nicotinamide adenine dinucleotide phosphate - reduced + O2 + Tetradecanoyl-CoA (n-C14:0CoA) => 2 H2O + Nicotinamide adenine dinucleotide phosphate + Tetradecenoyl-CoA (n-C14:1CoA) | cytosol | 1.14.19.1 | - | -
Fatty acyl CoA synthase  n C160CoA | 3 H+ + Malonyl-CoA + 2 Nicotinamide adenine dinucleotide phosphate - reduced + Tetradecanoyl-CoA (n-C14:0CoA) => CO2 + Coenzyme A + H2O + 2 Nicotinamide adenine dinucleotide phosphate + Palmitoyl-CoA (n-C16:0CoA) | cytosol | 2.3.1.86 | ACB1 [YGR037C] and ACC1 [YNR016C] and (FAS1 [YKL182W] and FAS2 [YPL231W]) | -
Fatty acid synthase  n C160 | 3 H+ + Malonyl-CoA + 2 Nicotinamide adenine dinucleotide phosphate - reduced + Tetradecanoate (n-C14:0) => CO2 + Coenzyme A + H2O + Hexadecanoate (n-C16:0) + 2 Nicotinamide adenine dinucleotide phosphate | cytosol | 2.3.1.85 | ACB1 [YGR037C] and ACC1 [YNR016C] and (FAS1 [YKL182W] and FAS2 [YPL231W]) | -
Fatty acid synthase  n C161 | 4 H+ + Malonyl-CoA + 3 Nicotinamide adenine dinucleotide phosphate - reduced + O2 + Tetradecanoate (n-C14:0) => CO2 + Coenzyme A + 3 H2O + Hexadecenoate (n-C16:1) + 3 Nicotinamide adenine dinucleotide phosphate | cytosol | - | ELO1 [YJL196C] | -
Fatty acid synthase  n C140 | Dodecanoate (n-C12:0) + 3 H+ + Malonyl-CoA + 2 Nicotinamide adenine dinucleotide phosphate - reduced => CO2 + Coenzyme A + H2O + 2 Nicotinamide adenine dinucleotide phosphate + Tetradecanoate (n-C14:0) | cytosol | 2.3.1.85 | ACB1 [YGR037C] and ACC1 [YNR016C] and (FAS1 [YKL182W] and FAS2 [YPL231W]) | -
Fatty acid synthase  n C141 | Dodecanoate (n-C12:0) + 4 H+ + Malonyl-CoA + 3 Nicotinamide adenine dinucleotide phosphate - reduced + O2 => CO2 + Coenzyme A + 3 H2O + 3 Nicotinamide adenine dinucleotide phosphate + Tetradecenoate (n-C14:1) | cytosol | - | ELO1 [YJL196C] | -
Fatty acyl CoA synthase  n C100CoA | 3 H+ + Malonyl-CoA + 2 Nicotinamide adenine dinucleotide phosphate - reduced + Octanoyl-CoA (n-C8:0CoA) => CO2 + Coenzyme A + Decanoyl-CoA (n-C10:0CoA) + H2O + 2 Nicotinamide adenine dinucleotide phosphate | cytosol | 2.3.1.86 | ACB1 [YGR037C] and ACC1 [YNR016C] and (FAS1 [YKL182W] and FAS2 [YPL231W]) | -
Fatty acyl CoA synthase  n C120CoA | Decanoyl-CoA (n-C10:0CoA) + 3 H+ + Malonyl-CoA + 2 Nicotinamide adenine dinucleotide phosphate - reduced => CO2 + Coenzyme A + Dodecanoyl-CoA (n-C12:0CoA) + H2O + 2 Nicotinamide adenine dinucleotide phosphate | cytosol | 2.3.1.86 | ACB1 [YGR037C] and ACC1 [YNR016C] and (FAS1 [YKL182W] and FAS2 [YPL231W]) | -
Fatty acyl CoA synthase  n C140CoA | Dodecanoyl-CoA (n-C12:0CoA) + 3 H+ + Malonyl-CoA + 2 Nicotinamide adenine dinucleotide phosphate - reduced => CO2 + Coenzyme A + H2O + 2 Nicotinamide adenine dinucleotide phosphate + Tetradecanoyl-CoA (n-C14:0CoA) | cytosol | 2.3.1.86 | ACB1 [YGR037C] and ACC1 [YNR016C] and (FAS1 [YKL182W] and FAS2 [YPL231W]) | -
Fatty acyl CoA synthase  n C80CoA   lumped reaction | Acetyl-CoA + 9 H+ + 3 Malonyl-CoA + 6 Nicotinamide adenine dinucleotide phosphate - reduced => 3 CO2 + 3 Coenzyme A + 3 H2O + 6 Nicotinamide adenine dinucleotide phosphate + Octanoyl-CoA (n-C8:0CoA) | cytosol | 2.3.1.86 | ACB1 [YGR037C] and ACC1 [YNR016C] and (FAS1 [YKL182W] and FAS2 [YPL231W]) | -
Fatty acid synthase  n C80   lumped reaction | Acetyl-CoA + 8 H+ + 3 Malonyl-CoA + 6 Nicotinamide adenine dinucleotide phosphate - reduced => 3 CO2 + 4 Coenzyme A + 2 H2O + 6 Nicotinamide adenine dinucleotide phosphate + Octanoate (n-C8:0) | cytosol | 2.3.1.85 | ACB1 [YGR037C] and ACC1 [YNR016C] and (FAS1 [YKL182W] and FAS2 [YPL231W]) | -
Acetyl Coa carboxylase  mitochondrial | Acetyl-CoA + ATP + Bicarbonate <=> ADP + H+ + Malonyl-CoA + Phosphate | mitochondrion | 6.4.1.2 | HFA1 [YMR207C] | -
Malonyl CoA ACP transacylase  mitochondrial | Acyl carrier protein + Malonyl-CoA <=> Coenzyme A + Malonyl-[acyl-carrier protein] | mitochondrion | 2.3.1.-, 2.3.1.0, 2.3.1.39 | ACP1 [YKL192C] and CEM1 [YER061C] and HTD2 [YHR067W] and MCT1 [YOR221C] and ETR1 [YBR026C] and OAR1 [YKL055C] | -
Fatty acyl ACP synthase  n C100ACP   mitochondrial | 3 H+ + Malonyl-[acyl-carrier protein] + 2 Nicotinamide adenine dinucleotide phosphate - reduced + Octanoyl-ACP (n-C8:0ACP) => Acyl carrier protein + CO2 + Decanoyl-ACP (n-C10:0ACP) + H2O + 2 Nicotinamide adenine dinucleotide phosphate | mitochondrion | - | ACP1 [YKL192C] and CEM1 [YER061C] and HTD2 [YHR067W] and MCT1 [YOR221C] and ETR1 [YBR026C] and OAR1 [YKL055C] | -
Acetyl CoA ACP transacylase | Acyl carrier protein + Acetyl-CoA <=> Acetyl-ACP + Coenzyme A | mitochondrion | 2.3.1.-, 2.3.1.179, 2.3.1.180 | ACP1 [YKL192C] and CEM1 [YER061C] and HTD2 [YHR067W] and MCT1 [YOR221C] and ETR1 [YBR026C] and OAR1 [YKL055C] | -
Fatty acyl ACP synthase  n C80ACP   mitochondrial  lumped reaction | Acetyl-ACP + 9 H+ + 3 Malonyl-[acyl-carrier protein] + 6 Nicotinamide adenine dinucleotide phosphate - reduced => 3 Acyl carrier protein + 3 CO2 + 3 H2O + 6 Nicotinamide adenine dinucleotide phosphate + Octanoyl-ACP (n-C8:0ACP) | mitochondrion | - | ACP1 [YKL192C] and CEM1 [YER061C] and HTD2 [YHR067W] and MCT1 [YOR221C] and ETR1 [YBR026C] and OAR1 [YKL055C] | -
Fatty acyl ACP synthase  n C120ACP   mitochondrial | Decanoyl-ACP (n-C10:0ACP) + 3 H+ + Malonyl-[acyl-carrier protein] + 2 Nicotinamide adenine dinucleotide phosphate - reduced => Acyl carrier protein + CO2 + Dodecanoyl-ACP (n-C12:0ACP) + H2O + 2 Nicotinamide adenine dinucleotide phosphate | mitochondrion | - | ACP1 [YKL192C] and CEM1 [YER061C] and HTD2 [YHR067W] and MCT1 [YOR221C] and ETR1 [YBR026C] and OAR1 [YKL055C] | -
Fatty acyl ACP synthase  n C140ACP   mitochondrial | Dodecanoyl-ACP (n-C12:0ACP) + 3 H+ + Malonyl-[acyl-carrier protein] + 2 Nicotinamide adenine dinucleotide phosphate - reduced => Acyl carrier protein + CO2 + H2O + Myristoyl-ACP (n-C14:0ACP) + 2 Nicotinamide adenine dinucleotide phosphate | mitochondrion | - | ACP1 [YKL192C] and CEM1 [YER061C] and HTD2 [YHR067W] and MCT1 [YOR221C] and ETR1 [YBR026C] and OAR1 [YKL055C] | -
Fatty acyl ACP synthase  n C160ACP   mitochondrial | 3 H+ + Malonyl-[acyl-carrier protein] + Myristoyl-ACP (n-C14:0ACP) + 2 Nicotinamide adenine dinucleotide phosphate - reduced => Acyl carrier protein + CO2 + H2O + 2 Nicotinamide adenine dinucleotide phosphate + Palmitoyl-ACP (n-C16:0ACP) | mitochondrion | - | ACP1 [YKL192C] and CEM1 [YER061C] and HTD2 [YHR067W] and MCT1 [YOR221C] and ETR1 [YBR026C] and OAR1 [YKL055C] | -
Fatty acyl ACP synthase  n C180ACP   mitochondrial | 3 H+ + Malonyl-[acyl-carrier protein] + 2 Nicotinamide adenine dinucleotide phosphate - reduced + Palmitoyl-ACP (n-C16:0ACP) => Acyl carrier protein + CO2 + H2O + 2 Nicotinamide adenine dinucleotide phosphate + Octadecanoyl-ACP (n-C18:0ACP) | mitochondrion | - | ACP1 [YKL192C] and CEM1 [YER061C] and HTD2 [YHR067W] and MCT1 [YOR221C] and ETR1 [YBR026C] and OAR1 [YKL055C] | -
Fatty acyl ACP synthase  n C181ACP   mitochondrial | 4 H+ + Malonyl-[acyl-carrier protein] + 3 Nicotinamide adenine dinucleotide phosphate - reduced + O2 + Palmitoyl-ACP (n-C16:0ACP) => Acyl carrier protein + CO2 + 3 H2O + 3 Nicotinamide adenine dinucleotide phosphate + Cis-octadec-11-enoyl-[acyl-carrier protein] (n-C18:1) | mitochondrion | - | ACP1 [YKL192C] and CEM1 [YER061C] and HTD2 [YHR067W] and MCT1 [YOR221C] and ETR1 [YBR026C] and OAR1 [YKL055C] | -
Fatty acyl ACP synthase  n C182ACP   mitochondrial | 5 H+ + Malonyl-[acyl-carrier protein] + 4 Nicotinamide adenine dinucleotide phosphate - reduced + 2 O2 + Palmitoyl-ACP (n-C16:0ACP) => Acyl carrier protein + CO2 + 5 H2O + 4 Nicotinamide adenine dinucleotide phosphate + Octadecynoyl ACP n C182ACP | mitochondrion | - | ACP1 [YKL192C] and CEM1 [YER061C] and HTD2 [YHR067W] and MCT1 [YOR221C] and ETR1 [YBR026C] and OAR1 [YKL055C] | -
Fatty acyl ACP synthase  n C161ACP   mitochondrial | 4 H+ + Malonyl-[acyl-carrier protein] + Myristoyl-ACP (n-C14:0ACP) + 3 Nicotinamide adenine dinucleotide phosphate - reduced + O2 => Acyl carrier protein + CO2 + 3 H2O + Cis-hexadec-9-enoyl-[acyl-carrier protein] (n-C16:1) + 3 Nicotinamide adenine dinucleotide phosphate | mitochondrion | - | ACP1 [YKL192C] and CEM1 [YER061C] and HTD2 [YHR067W] and MCT1 [YOR221C] and ETR1 [YBR026C] and OAR1 [YKL055C] | -
Fatty acyl ACP synthase  n C141ACP   mitochondrial | Dodecanoyl-ACP (n-C12:0ACP) + 4 H+ + Malonyl-[acyl-carrier protein] + 3 Nicotinamide adenine dinucleotide phosphate - reduced + O2 => Acyl carrier protein + CO2 + 3 H2O + 3 Nicotinamide adenine dinucleotide phosphate + Cis-tetradec-7-enoyl-[acyl-carrier protein] (n-C14:1) | mitochondrion | - | ACP1 [YKL192C] and CEM1 [YER061C] and HTD2 [YHR067W] and MCT1 [YOR221C] and ETR1 [YBR026C] and OAR1 [YKL055C] | -
Fatty acid  CoA ligase  decanoate   peroxisomal | ATP + Coenzyme A + Decanoate (n-C10:0) <=> AMP + Decanoyl-CoA (n-C10:0CoA) + Diphosphate | peroxisome | 6.2.1.3 | FAA2 [YER015W] | -
Fatty acid  CoA ligase  dodecanoate   peroxisomal | ATP + Coenzyme A + Dodecanoate (n-C12:0) <=> AMP + Dodecanoyl-CoA (n-C12:0CoA) + Diphosphate | peroxisome | 6.2.1.3 | FAA2 [YER015W] | -
Fatty acid  CoA ligase  tetradecanoate   peroxisomal | ATP + Coenzyme A + Tetradecanoate (n-C14:0) <=> AMP + Diphosphate + Tetradecanoyl-CoA (n-C14:0CoA) | peroxisome | - | FAA2 [YER015W] | -
Fatty acid  CoA ligase  tetradecenoate   peroxisomal | ATP + Coenzyme A + Tetradecenoate (n-C14:1) <=> AMP + Diphosphate + Tetradecenoyl-CoA (n-C14:1CoA) | peroxisome | 6.2.1.3 | FAA2 [YER015W] | -
Fatty acid  CoA ligase  hexadecanoate   peroxisomal | ATP + Coenzyme A + Hexadecanoate (n-C16:0) <=> AMP + Palmitoyl-CoA (n-C16:0CoA) + Diphosphate | peroxisome | 6.2.1.3 | FAA2 [YER015W] | -
Fatty acid  CoA ligase  hexadecenoate   peroxisomal | ATP + Coenzyme A + Hexadecenoate (n-C16:1) <=> AMP + Hexadecenoyl-CoA (n-C16:1CoA) + Diphosphate | peroxisome | - | FAA2 [YER015W] | -
Fatty acid  CoA ligase  n C240   peroxisomal | ATP + Coenzyme A + Tetracosanoate n C240 <=> AMP + Diphosphate + Tetracosanoyl CoA n C240CoA | peroxisome | - | FAT1 [YBR041W] | -
Fatty acid  CoA ligase  n C260   peroxisomal | ATP + Coenzyme A + Hexacosanoate n C260 <=> AMP + Diphosphate + Hexacosanoyl CoA n C260CoA | peroxisome | - | FAT1 [YBR041W] | -
Fatty acid  CoA ligase  octanoate   peroxisomal | ATP + Coenzyme A + Octanoate (n-C8:0) <=> AMP + Octanoyl-CoA (n-C8:0CoA) + Diphosphate | peroxisome | 6.2.1.3 | FAA2 [YER015W] | -

Genes: ERG10, ACC1, HFA1, FAS1, FAS2, ACP1, CEM1, HTD2, MCT1, ETR1, OAR1, OLE1, FAA2, FAA1, FAA3, FAA4, FAT1, ACB1, ELO1, ELO2, ELO3, TSC13

Subsystem: Fatty Acid, Biosynthesis